Purine catabolism in Escherichia coli 96 0497
Subsystem of AGORA2 Escherichia coli 96 0497, a genome-scale metabolic model of Escherichia coli 96 0497, version 2.01. It holds 17 reactions and 25 genes.

1. 5aizc decarboxylase (5AIZCDC), EC 4.1.1.21
   5-amino-1-(5-phospho-D-ribosyl)imidazole-4-carboxylate + H+ -> 5-amino-1-(5-phospho-D-ribosyl)imidazole + CO2  (cytosol)
   Genes: (EC960497_RS21135 and EC960497_RS21130) or EC960497_RS21135 or EC960497_RS21130

2. 5-Hydroxyisourate amidohydrolase (5HISAH)
   5-Hydroxyisourate + H2O <-> 5-Hydroxy-2-oxo-4-ureido-2,5-dihydro-1H-imidazole-5-carboxylate + H+  (cytosol)
   Genes: EC960497_RS17670 or WP_000126556.1

3. Adenosine Deaminase (ADA), EC 3.5.4.4
   Adenosine + H2O + H+ -> Inosine + Ammonium  (cytosol)
   Genes: WP_000567490.1 or EC960497_RS14825

4. Purine-Nucleoside Phosphorylase (Inosine) (PUNP5), EC 2.4.2.1, 2.4.2.15
   Inosine + phosphate <-> Hypoxanthine + alpha-D-Ribose 1-phosphate  (cytosol)
   Genes: EC960497_RS00780 or EC960497_RS10920 or (WP_000084573.1 or WP_000224877.1)

5. Purine-Nucleoside Phosphorylase (Deoxyinosine) (PUNP6), EC 2.4.2.1, 2.4.2.4
   Deoxyinosine + phosphate <-> 2-Deoxy-D-ribose 1-phosphate + Hypoxanthine  (cytosol)
   Genes: EC960497_RS00780 or EC960497_RS10920 or (WP_000224877.1 or WP_000084573.1)

6. Purine-Nucleoside Phosphorylase (Deoxyadenosine) (PUNP2), EC 2.4.2.1
   2-deoxyadenosine + phosphate <-> 2-Deoxy-D-ribose 1-phosphate + Adenine  (cytosol)
   Genes: EC960497_RS00780 or EC960497_RS10920 or (WP_000224877.1 or WP_000084573.1)

7. Purine-Nucleoside Phosphorylase (Deoxyguanosine) (PUNP4), EC 2.4.2.1, 2.4.2.4
   Deoxyguanosine + phosphate <-> 2-Deoxy-D-ribose 1-phosphate + Guanine  (cytosol)
   Genes: EC960497_RS00780 or EC960497_RS10920 or (WP_000084573.1 or WP_000224877.1)

8. Guanine Deaminase (GUAD), EC 3.5.4.3
   Guanine + H2O + H+ -> Ammonium + Xanthine  (cytosol)
   Genes: (EC960497_RS08700 or WP_001295158.1) or (EC960497_RS14825 or WP_000567490.1)

9. Xanthine phosphoribosyltransferase, reversible (XPPTr), EC 2.4.2.22, 2.4.2.8
   Diphosphate + Xanthosine 5-phosphate <-> 5-Phospho-alpha-D-ribose 1-diphosphate + Xanthine  (cytosol)
   Genes: EC960497_RS00115 or EC960497_RS22315 or WP_001291990.1

10. Xanthine:NAD+ Oxidoreductase (r0502), EC 1.17.1.4
   H2O + NAD+ + Xanthine -> H+ + NADH + Urate  (cytosol)
   Genes: EC960497_RS22265 or (EC960497_RS08780 and EC960497_RS08775 and EC960497_RS08785)

11. Purine-Nucleoside Phosphorylase (Guanosine) (PUNP3), EC 2.4.2.1, 2.4.2.15
   Guanosine + phosphate <-> Guanine + alpha-D-Ribose 1-phosphate  (cytosol)
   Genes: EC960497_RS00780 or EC960497_RS10920 or (WP_000224877.1 or WP_000084573.1)

12. Purine nucleoside:orthophosphate ribosyltransferase (PNSDOPRT)
   Nebularine + phosphate <-> Purine + alpha-D-Ribose 1-phosphate  (cytosol)
   Genes: WP_000224877.1 or WP_000084573.1

13. adenosine hydrolase (ADNUC), EC 3.2.2.8
   Adenosine + H2O -> Adenine + D-ribose  (cytosol)
   Genes: EC960497_RS12040 or EC960497_RS00570

14. allantoinase (ALLTN), EC 3.5.2.5
   Allantoin + H2O -> allantoate + H+  (cytosol)
   Genes: EC960497_RS21185

15. 5-Nucleotidase (IMP) (NTD11), EC 3.1.3.5, 3.1.3.99
   H2O + IMP -> Inosine + phosphate  (cytosol)
   Genes: EC960497_RS21320

16. ureidoglycolate dehydrogenase (URDGLYCD), EC 1.1.1.154
   NAD+ + (-)-Ureidoglycolate -> H+ + NADH + Oxalureate  (cytosol)
   Genes: (EC960497_RS21160 or WP_000703909.1) or (EC960497_RS21160 or WP_000703909.1)

17. (S)-urdglyc[c]:nad[c]P+ oxidoreductase (URDGLYCR), EC 1.1.1.154
   NADP+ + (-)-Ureidoglycolate <-> H+ + NADPH + Oxalureate  (cytosol)
   Genes: (EC960497_RS21160 or WP_000703909.1) or (EC960497_RS21160 or WP_000703909.1)

Genes: EC960497_RS21135, EC960497_RS21130, EC960497_RS17670, WP_000126556.1, WP_000567490.1, EC960497_RS14825, EC960497_RS12040, EC960497_RS00570, EC960497_RS21185, EC960497_RS08700, WP_001295158.1, EC960497_RS21320, WP_000224877.1, WP_000084573.1, EC960497_RS00780, EC960497_RS10920, EC960497_RS21160, WP_000703909.1, EC960497_RS00115, EC960497_RS22315, WP_001291990.1, EC960497_RS22265, EC960497_RS08780, EC960497_RS08775, EC960497_RS08785